Steroid biosynthesis - Burkholderia cepacia GG4
KEGG pathway bct00100
Organism: Burkholderia cepacia GG4 (Prokaryotes > Bacteria > Betaproteobacteria > Burkholderia)
Projected from a reference pathway through KEGG orthologs, so not all of it need apply to this organism.
Class: Metabolism > Lipid metabolism

Reactions:
* trans,trans-Farnesyl diphosphate => Presqualene diphosphate. 2 trans,trans-Farnesyl diphosphate <=> Diphosphate + Presqualene diphosphate (R00702, EC 2.5.1.21). Catalysed by farnesyl-diphosphate farnesyltransferase: GEM_4358.
* Presqualene diphosphate => Squalene. Presqualene diphosphate + NADPH + H+ <=> Diphosphate + Squalene + NADP+ (R02872, EC 2.5.1.21). Catalysed by farnesyl-diphosphate farnesyltransferase: GEM_4358.

Compounds on the reference map, across all species:
Cholesterol; trans,trans-Farnesyl diphosphate; Squalene; (S)-2,3-Epoxysqualene; 7-Dehydrocholesterol; Lathosterol; Calcidiol; Calcitriol; Ergosterol; Lanosterol; beta-Sitosterol; Campesterol; Desmosterol; Cycloartenol; Obtusifoliol; Cycloeucalenol; Cholesterol ester; Presqualene diphosphate; 5alpha-Cholest-8-en-3beta-ol; Fecosterol; 4alpha-Methylzymosterol; 7-Dehydrodesmosterol; 14-Demethyllanosterol; 24,25-Dihydrolanosterol; Zymosterol; 5alpha-Cholesta-7,24-dien-3beta-ol; Ergosta-5,7,22,24(28)-tetraen-3beta-ol; Vitamin D2; Stigmasterol; Vitamin D3; Secalciferol; Brassicasterol; Isofucosterol; 24-Methylidenecycloartanol; 4,4-Dimethyl-5alpha-cholesta-8,14,24-trien-3beta-ol; 4alpha-Methyl-5alpha-ergosta-8,14,24(28)-trien-3beta-ol; 24-Methylenelophenol; 24-Ethylidenelophenol; 4alpha-Methylfecosterol; Episterol; 5-Dehydroepisterol; 24-Methylenecholesterol; Delta7-Avenasterol; 5-Dehydroavenasterol; 4alpha-Methylzymosterol-4-carboxylate; 3-Keto-4-methylzymosterol; 4,4-Dimethyl-5alpha-cholesta-8-en-3beta-ol; Calcitetrol; 24-epi-Campesterol; 4alpha-Carboxy-5alpha-cholesta-8,24-dien-3beta-ol; 3beta-Hydroxy-4beta,14alpha-dimethyl-9beta,19-cyclo-5alpha-ergost-24(24(1))-en-4alpha-carboxylate; 3beta-Hydroxyergosta-7,24(24(1))-dien-4alpha-carboxylate; 4alpha-Carboxy-stigmasta-7,24(24(1))-dien-3beta-ol; Cycloeucalenone; Episterone; Avenastenone; Zymosterone

Related pathways:
* Terpenoid backbone biosynthesis; Steroid degradation
